One subsystem of Model Exported from COBRA Toolbox (emilpaulitz/PCM), a genome-scale metabolic model of an organism or community that the file does not name: 6 reactions and 17 genes.

1. xanthine:NAD+ oxidoreductase, EC 1.17.1.4
   H2O, water + NAD+ + Xanthine ⇌ NADH + H+, proton + Urate  (chloroplast)
   Genes: lcl_NW_015876049.1_prot_XP_016435976.1_31884 or lcl_NW_015876049.1_prot_XP_016435977.1_31885 or lcl_NW_015925312.1_prot_XP_016473563.1_65678 or lcl_NW_015925312.1_prot_XP_016473564.1_65679 or lcl_NW_015925312.1_prot_XP_016473565.1_65680
   Note: Imported from aragem model, gpr from Uniprot

2. IMP:NAD+ oxidoreductase, EC 1.1.1.205
   H2O, water + NAD+ + H+, proton + Inosine 5-Monophosphate ⇌ NADH + Xanthosine 5'-phosphate  (chloroplast)
   Note: Evidence and GPR from Uniprot or BRENDA

3. xanthosine 5'-phosphate phosphohydrolase, EC 3.1.3.5
   H2O, water + Xanthosine 5'-phosphate → Orthophosphate + 2 H+, proton + Xanthosine  (chloroplast)
   Genes: lcl_NW_015848363.1_prot_XP_016510350.1_23196 or lcl_NW_015848363.1_prot_XP_016510351.1_23195 or lcl_NW_015946014.1_prot_XP_016488310.1_78956 or lcl_NW_015946014.1_prot_XP_016488311.1_78957
   Note: Evidence and GPR from Uniprot or BRENDA

4. AMP aminohydrolase, EC 3.5.4.17, 3.5.4.6
   H2O, water + Adenosine 5-monophosphate + H+, proton → Ammonia + Inosine 5-Monophosphate  (chloroplast)
   Genes: Potri.006G102000 or Potri.016G119300 or Potri.010G034800
   Note: Evidence and GPR from Uniprot or BRENDA

5. inosine 5'-monophosphate phosphohydrolase, EC 3.1.3.5, 3.1.3.99
   H2O, water + Inosine 5-Monophosphate → Orthophosphate + Inosine  (chloroplast)
   Genes: lcl_NW_015848363.1_prot_XP_016510350.1_23196 or lcl_NW_015848363.1_prot_XP_016510351.1_23195 or lcl_NW_015946014.1_prot_XP_016488310.1_78956 or lcl_NW_015946014.1_prot_XP_016488311.1_78957
   Note: Evidence and GPR from Uniprot or BRENDA

6. inosine ribohydrolase, EC 3.2.2.1, 3.2.2.2
   H2O, water + Inosine → D-Ribose + Hypoxanthine  (chloroplast)
   Genes: Potri.007G144600 or Potri.013G028500 or Potri.010G027000 or Potri.008G197400 or Potri.008G197500
   Note: Evidence and GPR from Uniprot or BRENDA

Genes: lcl_NW_015876049.1_prot_XP_016435976.1_31884, lcl_NW_015876049.1_prot_XP_016435977.1_31885, lcl_NW_015925312.1_prot_XP_016473563.1_65678, lcl_NW_015925312.1_prot_XP_016473564.1_65679, lcl_NW_015925312.1_prot_XP_016473565.1_65680, lcl_NW_015848363.1_prot_XP_016510350.1_23196, lcl_NW_015848363.1_prot_XP_016510351.1_23195, lcl_NW_015946014.1_prot_XP_016488310.1_78956, lcl_NW_015946014.1_prot_XP_016488311.1_78957, Potri.006G102000, Potri.016G119300, Potri.010G034800, Potri.007G144600, Potri.013G028500, Potri.010G027000, Potri.008G197400, Potri.008G197500

Subsystem: MetaCyc:adenosine nucleotides degradation I